# Cardiolipin Biosynthesis CL(11:0/11:0/a-13:0/21:0) (SMP0257099)

Organism: Mus musculus
Category: Metabolite Pathway / Metabolic

## Description
Cardiolipin (CL) is an important component of the inner mitochondrial membrane where it constitutes about 20% of the total lipid composition. It is essential for the optimal function of numerous enzymes that are involved in mitochondrial energy metabolism (Wikipedia). Cardiolipin biosynthesis occurs mainly in the mitochondria, but there also exists an alternative synthesis route for CDP-diacylglycerol that takes place in the endoplasmic reticulum. This second route may supplement this pathway. All membrane-localized enzymes are coloured dark green in the image. First, dihydroxyacetone phosphate (or glycerone phosphate) from glycolysis is used by the cytosolic enzyme glycerol-3-phosphate dehydrogenase [NAD(+)] to synthesize sn-glycerol 3-phosphate. Second, the mitochondrial outer membrane enzyme glycerol-3-phosphate acyltransferase esterifies an acyl-group to the sn-1 position of sn-glycerol 3-phosphate to form 1-acyl-sn-glycerol 3-phosphate (lysophosphatidic acid or LPA). Third, the enzyme 1-acyl-sn-glycerol-3-phosphate acyltransferase converts LPA into phosphatidic acid (PA or 1,2-diacyl-sn-glycerol 3-phosphate) by esterifying an acyl-group to the sn-2 position of the glycerol backbone. PA is then transferred to the inner mitochondrial membrane to continue cardiolipin synthesis. Fourth, magnesium-dependent phosphatidate cytidylyltransferase catalyzes the conversion of PA into CDP-diacylglycerol. Fifth, CDP-diacylglycerol--glycerol-3-phosphate 3-phosphatidyltransferase synthesizes phosphatidylglycerophosphate (PGP). Sixth, phosphatidylglycerophosphatase and protein-tyrosine phosphatase dephosphorylates PGP to form phosphatidylglycerol (PG). Last, cardiolipin synthase catalyzes the synthesis of cardiolipin by transferring a phosphatidyl group from a second CDP-diacylglycerol to PG. It requires a divalent metal cation cofactor.

## References
PMID 3027100, PMID 3755721, PMID 3015943, PMID 1721057, PMID 16682971, PMID 16141072